One subsystem of SRR9222247.asm1 (Gibbons-Lab/2021_microbiome_course_data), a genome-scale metabolic model of an organism or community that the file does not name: 9 reactions and 8 genes.
The model file names no subsystems; reactions are grouped by the subsystem or pathway that their identifiers have in BiGG, VMH, KEGG or MetaCyc, so a group may be only a fragment of its pathway.

- ATP + D-Galactose → ADP + D-Galactose 6-phosphate + H+ in the cytosol. A6PAG, encoded by k79_71_24.
- ATP + Beta D-Galactose → ADP + D-Galactose 6-phosphate + H+ in the cytosol. A6PAG2, encoded by k79_71_24.
- ATP + Beta-D-fructose → ADP + D-Fructose 6-phosphate + H+ in the cytosol. ABFPT2, no gene assigned.
- CTP + D-Fructose 6-phosphate → CDP + D-Fructose 1,6-bisphosphate + H+ in the cytosol. CD6P, encoded by k79_71_84.
- D-Fructose 6-phosphate + ITP → D-Fructose 1,6-bisphosphate + H+ + IDP in the cytosol. ID6P, encoded by k79_71_84.
- D-Fructose 6-phosphate + UTP → D-Fructose 1,6-bisphosphate + H+ + UDP in the cytosol. UTP:D-fructose-6-phosphate 1-phosphotransferase EC:2.7.1.11, encoded by k79_71_84.
- D-Fructose 1-phosphate ⇌ Dihydroxyacetone phosphate + D-Glyceraldehyde in the cytosol. D Fructose 1 phosphate D glyceraldehyde 3 phosphate lyase (EC 4.1.2.13), encoded by k79_73_13 or k79_85_23.
- GTP + H+ + D-Mannose 1-phosphate → GDP-D-mannose + Diphosphate in the cytosol. Mannose 1 phosphate guanylyltransferase (EC 2.7.7.13), encoded by k79_112_2 or k79_112_8 or k79_48_19.
- NAD+ + D-Sorbitol → D-Fructose + H+ + NADH in the cytosol. D sorbitol dehydrogenase  D fructose producing (EC 1.1.1.14, 1.1.1.15), encoded by k79_113_50.

Subsystem: Fructose and mannose metabolism